Cardiolipin Biosynthesis CL(a-15:0/18:2(9Z,11Z)/i-22:0/23:0) (SMP0702293)

Organism: Rattus norvegicus
Category: Metabolite Pathway / Metabolic
Propagated by homology from SMP0242066

Description:
Cardiolipin (CL) is an important component of the inner mitochondrial membrane where it constitutes about 20% of the total lipid composition. It is essential for the optimal function of numerous enzymes that are involved in mitochondrial energy metabolism (Wikipedia). Cardiolipin biosynthesis occurs mainly in the mitochondria, but there also exists an alternative synthesis route for CDP-diacylglycerol that takes place in the endoplasmic reticulum. This second route may supplement this pathway. All membrane-localized enzymes are coloured dark green in the image. First, dihydroxyacetone phosphate (or glycerone phosphate) from glycolysis is used by the cytosolic enzyme glycerol-3-phosphate dehydrogenase [NAD(+)] to synthesize sn-glycerol 3-phosphate. Second, the mitochondrial outer membrane enzyme glycerol-3-phosphate acyltransferase esterifies an acyl-group to the sn-1 position of sn-glycerol 3-phosphate to form 1-acyl-sn-glycerol 3-phosphate (lysophosphatidic acid or LPA). Third, the enzyme 1-acyl-sn-glycerol-3-phosphate acyltransferase converts LPA into phosphatidic acid (PA or 1,2-diacyl-sn-glycerol 3-phosphate) by esterifying an acyl-group to the sn-2 position of the glycerol backbone. PA is then transferred to the inner mitochondrial membrane to continue cardiolipin synthesis. Fourth, magnesium-dependent phosphatidate cytidylyltransferase catalyzes the conversion of PA into CDP-diacylglycerol. Fifth, CDP-diacylglycerol--glycerol-3-phosphate 3-phosphatidyltransferase synthesizes phosphatidylglycerophosphate (PGP). Sixth, phosphatidylglycerophosphatase and protein-tyrosine phosphatase dephosphorylates PGP to form phosphatidylglycerol (PG). Last, cardiolipin synthase catalyzes the synthesis of cardiolipin by transferring a phosphatidyl group from a second CDP-diacylglycerol to PG. It requires a divalent metal cation cofactor.

References:
PMID 15057822, PMID 22673903, PMID 15489334, PMID 15632090